Pathway: Degradation of aromatic compounds - Sedimentisphaera cyanobacteriorum L21-RPul-D3
KEGG pathway pbu01220
Organism: Sedimentisphaera cyanobacteriorum L21-RPul-D3 (Prokaryotes > Bacteria > Planctomycetota > Sedimentisphaera)
Genes are placed on KEGG's reference pathway by orthology. The organism may not use every step.
Class: Pathway map

Reactions:
  Acetaldehyde => Acetyl-CoA. Acetaldehyde + CoA + NAD+ <=> Acetyl-CoA + NADH + H+ (R00228, EC 1.2.1.10). Catalysed by acetaldehyde dehydrogenase / alcohol dehydrogenase: adhE (L21SP3_00501).
  epsilon-Caprolactone => 6-Hydroxyhexanoic acid. epsilon-Caprolactone + H2O <=> 6-Hydroxyhexanoic acid (R03751, EC 3.1.1.17). Catalysed by gluconolactonase: bsaA (L21SP3_01782).
  1-Hydroxymethylnaphthalene => 1-Naphthaldehyde. 1-Hydroxymethylnaphthalene + NAD+ <=> 1-Naphthaldehyde + NADH + H+ (R06917, EC 1.1.1.1). Catalysed by acetaldehyde dehydrogenase / alcohol dehydrogenase: adhE.
  (2-Naphthyl)methanol => 2-Naphthaldehyde. (2-Naphthyl)methanol + NAD+ <=> 2-Naphthaldehyde + NADH + H+ (R06927, EC 1.1.1.1). Catalysed by acetaldehyde dehydrogenase / alcohol dehydrogenase: adhE.
